EMBL GEMs Murdochiella massiliensis SIT12: Cell Envelope Biosynthesis
Organism: Murdochiella massiliensis SIT12
36 reactions and 19 genes.
The model file names no subsystems; reactions are grouped by the subsystem or pathway that their identifiers have in BiGG, VMH, KEGG or MetaCyc, so a group may be only a fragment of its pathway.

1. Acyl-[acyl-carrier-protein] synthetase  (n-C16:0), EC 6.2.1.20
   Acyl carrier protein + ATP + Hexadecanoate (n-C16:0) => AMP + Palmitoyl-ACP (n-C16:0ACP) + Diphosphate  (cytosol)

2. Acyl-[acyl-carrier-protein] synthetase  (n-C16:1)
   Acyl carrier protein + ATP + Hexadecenoate (n-C16:1) => AMP + Cis-hexadec-9-enoyl-[acyl-carrier protein] (n-C16:1) + Diphosphate  (cytosol)

3. D-alanine-D-alanine ligase (reversible), EC 6.3.2.4
   2 D-Alanine + ATP <=> ADP + D-Alanyl-D-alanine + H+ + Phosphate  (cytosol)
   Genes: WP_066924807.1

4. UDP-N-acetylmuramoyl-L-alanyl-D-glutamyl-meso-2,6-diaminopimeloyl-D-alanyl-D-alanine synthetase, EC 6.3.2.10
   D-Alanyl-D-alanine + ATP + UDP-N-acetylmuramoyl-L-alanyl-D-gamma-glutamyl-meso-2,6-diaminopimelate => ADP + H+ + Phosphate + UDP-N-acetylmuramoyl-L-alanyl-D-glutamyl-meso-2,6-diaminopimeloyl-D-alanyl-D-alanine  (cytosol)
   Genes: WP_066924810.1

5. Phospho-N-acetylmuramoyl-pentapeptide-transferase (meso-2,6-diaminopimelate), EC 2.7.8.13
   Undecaprenyl phosphate + UDP-N-acetylmuramoyl-L-alanyl-D-glutamyl-meso-2,6-diaminopimeloyl-D-alanyl-D-alanine => Undecaprenyl-diphospho-N-acetylmuramoyl-L-alanyl-D-glutamyl-meso-2,6-diaminopimeloyl-D-alanyl-D-alanine + UMP  (cytosol)
   Genes: WP_082790256.1

6. UDP-N-acetylglucosamine-N-acetylmuramyl-(pentapeptide)pyrophosphoryl-undecaprenol N-acetylglucosamine transferase, EC 2.4.1.227
   UDP-N-acetyl-D-glucosamine + Undecaprenyl-diphospho-N-acetylmuramoyl-L-alanyl-D-glutamyl-meso-2,6-diaminopimeloyl-D-alanyl-D-alanine => H+ + Undecaprenyl-diphospho-N-acetylmuramoyl-(N-acetylglucosamine)-L-ala-D-glu-meso-2,6-diaminopimeloyl-D-ala-D-ala + UDP  (cytosol)
   Genes: WP_066924814.1

7. Ethanolamine ammonia-lyase, EC 4.3.1.7
   Ethanolamine => Acetaldehyde + Ammonium  (cytosol)

8. Fatty-acid-CoA thioesterase (tetradecanoate), EC 3.1.2.2
   H2O + Tetradecanoyl-CoA (n-C14:0CoA) => CoA + H+ + Tetradecanoate (n-C14:0)  (cytosol)

9. Fatty-acid-CoA thioesterase (octadecanoate), EC 3.1.2.2
   H2O + Stearoyl-CoA (n-C18:0CoA) => CoA + H+ + Octadecanoate (n-C18:0)  (cytosol)

10. Acyl-[acyl-carrier-protein] synthetase  (n-C18:0), EC 6.2.1.20
   Acyl carrier protein + ATP + Octadecanoate (n-C18:0) => AMP + Octadecanoyl-ACP (n-C18:0ACP) + Diphosphate  (cytosol)

11. Fatty-acid-CoA thioesterase (octadecenoate)
   H2O + Octadecenoyl-CoA (n-C18:1CoA) => CoA + H+ + Octadecenoate (n-C18:1)  (cytosol)

12. Acyl-[acyl-carrier-protein] synthetase  (n-C18:1)
   Acyl carrier protein + ATP + Octadecenoate (n-C18:1) => AMP + Cis-octadec-11-enoyl-[acyl-carrier protein] (n-C18:1) + Diphosphate  (cytosol)

13. Fatty-acid-CoA ligase (dodecanoate transport via vectoral Co-A coupling)
   ATP [cytosol] + CoA [cytosol] + Dodecanoate (n-C12:0) [periplasm] + H+ [periplasm] => AMP [cytosol] + Dodecanoyl-CoA (n-C12:0CoA) [cytosol] + H+ [cytosol] + Diphosphate [cytosol]

14. Fatty-acid-CoA ligase (tetradecenoate transport via vectoral Co-A coupling)
   ATP [cytosol] + CoA [cytosol] + H+ [periplasm] + Tetradecenoate (n-C14:1) [periplasm] => AMP [cytosol] + H+ [cytosol] + Diphosphate [cytosol] + Tetradecenoyl-CoA (n-C14:1CoA) [cytosol]

15. Fatty-acid-CoA ligase (hexadecenoate transport via vectoral Co-A coupling)
   ATP [cytosol] + CoA [cytosol] + H+ [periplasm] + Hexadecenoate (n-C16:1) [periplasm] => AMP [cytosol] + H+ [cytosol] + Hexadecenoyl-CoA (n-C16:1CoA) [cytosol] + Diphosphate [cytosol]

16. Glucosamine-1-phosphate N-acetyltransferase, EC 2.3.1.157
   Acetyl-CoA + D-Glucosamine 1-phosphate => N-Acetyl-D-glucosamine 1-phosphate + CoA + H+  (cytosol)
   Genes: WP_066924136.1

17. UDP-N-acetylglucosamine diphosphorylase, EC 2.7.7.23
   N-Acetyl-D-glucosamine 1-phosphate + H+ + UTP => Diphosphate + UDP-N-acetyl-D-glucosamine  (cytosol)
   Genes: WP_066924136.1

18. UDP-N-acetylglucosamine 1-carboxyvinyltransferase, EC 2.5.1.7
   Phosphoenolpyruvate + UDP-N-acetyl-D-glucosamine => Phosphate + UDP-N-acetyl-3-O-(1-carboxyvinyl)-D-glucosamine  (cytosol)
   Genes: WP_066925736.1

19. UDP-N-acetylenolpyruvoylglucosamine reductase, EC 1.3.1.98
   H+ + NADPH + UDP-N-acetyl-3-O-(1-carboxyvinyl)-D-glucosamine => NADP+ + UDP-N-acetylmuramate  (cytosol)
   Genes: WP_066926102.1

20. UDP-N-acetylmuramoyl-L-alanine synthetase, EC 6.3.2.8
   L-Alanine + ATP + UDP-N-acetylmuramate => ADP + H+ + Phosphate + UDP-N-acetylmuramoyl-L-alanine  (cytosol)
   Genes: WP_066924139.1

21. UDP-N-acetylmuramoyl-L-alanyl-D-glutamate synthetase, EC 6.3.2.9
   ATP + D-Glutamate + UDP-N-acetylmuramoyl-L-alanine => ADP + H+ + Phosphate + UDP-N-acetylmuramoyl-L-alanyl-D-glutamate  (cytosol)
   Genes: WP_066923759.1

22. UDP-N-acetylmuramoyl-L-alanyl-D-glutamyl-meso-2,6-diaminopimelate synthetase, EC 6.3.2.13
   Meso-2,6-Diaminoheptanedioate + ATP + UDP-N-acetylmuramoyl-L-alanyl-D-glutamate => ADP + H+ + Phosphate + UDP-N-acetylmuramoyl-L-alanyl-D-gamma-glutamyl-meso-2,6-diaminopimelate  (cytosol)
   Genes: WP_066923822.1 or WP_066924978.1

23. UTP-glucose-1-phosphate uridylyltransferase (irreversible), EC 2.7.7.9
   D-Glucose 1-phosphate + H+ + UTP => Diphosphate + UDPglucose  (cytosol)
   Genes: WP_066924862.1

24. UDPglucose 6-dehydrogenase, EC 1.1.1.22
   H2O + 2 NAD+ + UDPglucose => 3 H+ + 2 NADH + UDP-D-glucuronate  (cytosol)
   Genes: WP_066925775.1

25. Glutamine-fructose-6-phosphate transaminase, EC 2.6.1.16
   D-Fructose 6-phosphate + L-Glutamine => D-Glucosamine 6-phosphate + L-Glutamate  (cytosol)
   Genes: WP_066924873.1

26. Phosphoglucosamine mutase, EC 5.4.2.10
   D-Glucosamine 1-phosphate <=> D-Glucosamine 6-phosphate  (cytosol)
   Genes: WP_066925915.1

27. Glutamate racemase, EC 5.1.1.3
   D-Glutamate <=> L-Glutamate  (cytosol)
   Genes: WP_082790335.1

28. Murein crosslinking transpeptidase 1A:(A2pm->D-ala) (periplasm)
   Two linked disacharide pentapeptide murein units (uncrosslinked, middle of chain) => D-Alanine + Two disacharide linked murein units, pentapeptide crosslinked tetrapeptide (A2pm->D-ala) (middle of chain)  (extracellular space)
   Genes: WP_066923589.1

29. Murein D,D-carboxypeptidase (murein5px4p) (periplasm), EC 3.4.16.4
   H2O + Two disacharide linked murein units, pentapeptide crosslinked tetrapeptide (A2pm->D-ala) (middle of chain) => D-Alanine + Two disacharide linked murein units, tetrapeptide corsslinked tetrapeptide (A2pm->D-ala) (middle of chain)  (extracellular space)
   Genes: WP_066924641.1

30. Murein crosslinking transpeptidase 1A:(A2pm->D-ala) (periplasm)
   Three linked disacharide pentapeptide murein units (uncrosslinked, middle of chain) => 2 D-Alanine + Three disacharide linked murein units (pentapeptide crosslinked tetrapeptide (A2pm->D-ala) tetrapeptide corsslinked tetrapeptide (A2pm->D-ala)) (middle of chain)  (extracellular space)
   Genes: WP_066923589.1

31. Murein D,D-carboxypeptidase (murein5px4px4p) (periplasm), EC 3.4.16.4
   H2O + Three disacharide linked murein units (pentapeptide crosslinked tetrapeptide (A2pm->D-ala) tetrapeptide corsslinked tetrapeptide (A2pm->D-ala)) (middle of chain) => D-Alanine + Three disacharide linked murein units (tetrapeptide crosslinked tetrapeptide (A2pm->D-ala) & tetrapeptide corsslinked tetrapeptide (A2pm->D-ala)) (middle of chain)  (extracellular space)
   Genes: WP_066924641.1

32. Murein D,D-carboxypeptidase (murein5p5p) (periplasm), EC 3.4.16.4
   H2O + Two linked disacharide pentapeptide murein units (uncrosslinked, middle of chain) => D-Alanine + Two linked disacharide pentapeptide and tetrapeptide murein units (uncrosslinked, middle of chain)  (extracellular space)
   Genes: WP_066924641.1

33. Murein D,D-carboxypeptidase (murein5p4p) (periplasm), EC 3.4.16.4
   H2O + Two linked disacharide pentapeptide and tetrapeptide murein units (uncrosslinked, middle of chain) => D-Alanine + Two linked disacharide tetrapeptide murein units (uncrosslinked, middle of chain)  (extracellular space)
   Genes: WP_066924641.1

34. Murein D,D-carboxypeptidase (murein5p3p) (periplasm), EC 3.4.16.4
   H2O + Two linked disacharide pentapeptide and tripeptide murein units (uncrosslinked, middle of chain) => D-Alanine + Two linked disacharide tetrapeptide and tripeptide murein units (uncrosslinked, middle of chain)  (extracellular space)
   Genes: WP_066924641.1

35. Undecaprenyl-diphosphatase
   H2O + Undecaprenyl diphosphate => H+ + Phosphate + Undecaprenyl phosphate  (cytosol)
   Genes: WP_066925442.1

36. Undecaprenyl-diphosphatase (periplasm)
   H2O + Undecaprenyl diphosphate => H+ + Phosphate + Undecaprenyl phosphate  (extracellular space)
   Genes: WP_066925442.1